AGORA2 Kluyvera intermedia NBRC 102594 ATCC 33110: Transport, periplasmatic (part 1 of 2)
Organism: Kluyvera intermedia NBRC 102594 ATCC 33110
377 reactions.
Reactions are grouped by the subsystem they have in other AGORA2 strains.

- (S)-propane-1,2-diol [extracellular] <=> (S)-propane-1,2-diol [periplasm]. (S)-propane-1,2-diol diffusion extracellular to periplasm, no gene assigned.
- (S)-propane-1,2-diol [periplasm] <=> (S)-propane-1,2-diol [cytoplasm]. S-Propane-1,2-diol facilitated transport, periplasmatic, no gene assigned.
- meso-2,6-Diaminoheptanedioate [extracellular] <=> meso-2,6-Diaminoheptanedioate [periplasm]. meso-2,6-Diaminoheptanedioate diffusion extracellular to periplasm, no gene assigned.
- meso-2,6-Diaminoheptanedioate [periplasm] + H+ [periplasm] <=> meso-2,6-Diaminoheptanedioate [cytoplasm] + H+ [cytoplasm]. meso-2,6-Diaminoheptanedioate transport via proton symport, reversible, periplasmatic, no gene assigned.
- 2-Dehydro-3-deoxy-D-gluconate [extracellular] <=> 2-Dehydro-3-deoxy-D-gluconate [periplasm]. 2-Dehydro-3-deoxy-D-gluconate diffusion extracellular to periplasm, no gene assigned.
- 2-Dehydro-3-deoxy-D-gluconate [periplasm] + H+ [periplasm] <=> 2-Dehydro-3-deoxy-D-gluconate [cytoplasm] + H+ [cytoplasm]. 2-dehydro-3-deoxy-D-gluconate transport via proton symport, reversible, periplasmatic, no gene assigned.
- 2-Hydroxyphenylacetate [extracellular] <=> 2-Hydroxyphenylacetate [periplasm]. 2-Hydroxyphenylacetate diffusion extracellular to periplasm, no gene assigned.
- 2-Hydroxyphenylacetate [periplasm] + H+ [periplasm] <=> 2-Hydroxyphenylacetate [cytoplasm] + H+ [cytoplasm]. 2-Hydroxyphenylacetate transport in via proton symport reversible, periplasmatic, no gene assigned.
- (3,4-dihydroxyphenyl)acetate [extracellular] <=> (3,4-dihydroxyphenyl)acetate [periplasm]. (3,4-dihydroxyphenyl)acetate diffusion extracellular to periplasm, no gene assigned.
- (3,4-dihydroxyphenyl)acetate [periplasm] + H+ [periplasm] <=> (3,4-dihydroxyphenyl)acetate [cytoplasm] + H+ [cytoplasm]. (3,4-dihydroxyphenyl)acetate transport in via proton symport reversible, periplasmatic, no gene assigned.
- 3-Hydroxyphenylacetate [extracellular] <=> 3-Hydroxyphenylacetate [periplasm]. 3-Hydroxyphenylacetate diffusion extracellular to periplasm, no gene assigned.
- 3-Hydroxyphenylacetate [periplasm] + H+ [periplasm] <=> 3-Hydroxyphenylacetate [cytoplasm] + H+ [cytoplasm]. 3-Hydroxyphenylacetate transport in via proton symport reversible, periplasmatic, no gene assigned.
- Acetaldehyde [extracellular] <=> Acetaldehyde [periplasm]. acetaldehyde diffusion extracellular to periplasm, no gene assigned.
- Acetaldehyde [periplasm] <=> Acetaldehyde [cytoplasm]. Acetaldehyde Reversible Transport, periplasmatic, no gene assigned.
- N-acetyl-D-glucosamine [extracellular] <=> N-acetyl-D-glucosamine [periplasm]. N-acetyl-D-glucosamine diffusion extracellular to periplasm, no gene assigned.
- N-acetyl-D-glucosamine [periplasm] + Phosphoenolpyruvate [cytoplasm] => N-acetyl-D-glucosamine 6-phosphate(2-) [cytoplasm] + Pyruvate [cytoplasm]. N-Acetyl-D-glucosamine transport via PEP:Pyr PTS, periplasmatic, no gene assigned.
- Acetate [extracellular] <=> Acetate [periplasm]. acetate diffusion extracellular to periplasm, no gene assigned.
- Acetate [periplasm] <=> Acetate [cytoplasm]. acetate transporter, periplasmatic, no gene assigned.
- Adenosine [extracellular] <=> Adenosine [periplasm]. Adenosine diffusion extracellular to periplasm, no gene assigned.
- Adenosine [periplasm] + H+ [periplasm] <=> Adenosine [cytoplasm] + H+ [cytoplasm]. Adenosine Transport Cnt3, periplasmatic, no gene assigned.
- Adenosylcobalamin [extracellular] <=> Adenosylcobalamin [periplasm]. Adenosylcobalamin diffusion extracellular to periplasm, no gene assigned.
- Adenosylcobalamin [periplasm] + ATP [cytoplasm] + H2O [cytoplasm] => Adenosylcobalamin [cytoplasm] + ADP [cytoplasm] + H+ [cytoplasm] + phosphate [cytoplasm]. Adenosylcobalamin transport via ABC system, periplasmatic, no gene assigned.
- 2-Oxoglutarate [extracellular] <=> 2-Oxoglutarate [periplasm]. 2-Oxoglutarate diffusion extracellular to periplasm, no gene assigned.
- 2-Oxoglutarate [periplasm] + H+ [periplasm] <=> 2-Oxoglutarate [cytoplasm] + H+ [cytoplasm]. 2-oxoglutarate reversible transport via symport, periplasmatic, no gene assigned.
- L-alanyl-L-aspartate [extracellular] <=> L-alanyl-L-aspartate [periplasm]. L-alanyl-L-aspartate diffusion extracellular to periplasm, no gene assigned.
- L-alanyl-L-aspartate [periplasm] + ATP [cytoplasm] + H2O [cytoplasm] => ADP [cytoplasm] + L-alanyl-L-aspartate [cytoplasm] + H+ [cytoplasm] + phosphate [cytoplasm]. L-alanyl-L-aspartate transport via ABC system, periplasmatic, no gene assigned.
- L-alanyl-L-glutamine [extracellular] <=> L-alanyl-L-glutamine [periplasm]. L-alanyl-L-glutamine diffusion extracellular to periplasm, no gene assigned.
- L-alanyl-L-glutamine [periplasm] + ATP [cytoplasm] + H2O [cytoplasm] => ADP [cytoplasm] + L-alanyl-L-glutamine [cytoplasm] + H+ [cytoplasm] + phosphate [cytoplasm]. L-alanyl-L-glutamine transport via ABC system, periplasmatic, no gene assigned.
- L-alanyl-L-glutamate [extracellular] <=> L-alanyl-L-glutamate [periplasm]. L-alanyl-L-glutamate diffusion extracellular to periplasm, no gene assigned.
- L-alanyl-L-glutamate [periplasm] + ATP [cytoplasm] + H2O [cytoplasm] => ADP [cytoplasm] + L-alanyl-L-glutamate [cytoplasm] + H+ [cytoplasm] + phosphate [cytoplasm]. L-alanyl-L-glutamate transport via ABC system, periplasmatic, no gene assigned.
- L-alanylglycine [extracellular] <=> L-alanylglycine [periplasm]. L-alanylglycine diffusion extracellular to periplasm, no gene assigned.
- L-alanylglycine [periplasm] + ATP [cytoplasm] + H2O [cytoplasm] => ADP [cytoplasm] + L-alanylglycine [cytoplasm] + H+ [cytoplasm] + phosphate [cytoplasm]. L-alanylglycine transport via ABC system, periplasmatic, no gene assigned.
- L-alanyl-L-histidine [extracellular] <=> L-alanyl-L-histidine [periplasm]. L-alanyl-L-histidine diffusion extracellular to periplasm, no gene assigned.
- L-alanyl-L-histidine [periplasm] + ATP [cytoplasm] + H2O [cytoplasm] => ADP [cytoplasm] + L-alanyl-L-histidine [cytoplasm] + H+ [cytoplasm] + phosphate [cytoplasm]. L-alanyl-L-histidine transport via ABC system, periplasmatic, no gene assigned.
- L-alanyl-L-leucine [extracellular] <=> L-alanyl-L-leucine [periplasm]. L-alanyl-L-leucine diffusion extracellular to periplasm, no gene assigned.
- L-alanyl-L-leucine [periplasm] + ATP [cytoplasm] + H2O [cytoplasm] => ADP [cytoplasm] + L-alanyl-L-leucine [cytoplasm] + H+ [cytoplasm] + phosphate [cytoplasm]. L-alanyl-L-leucine transport via ABC system, periplasmatic, no gene assigned.
- L-alanyl-L-threonine [extracellular] <=> L-alanyl-L-threonine [periplasm]. L-alanyl-L-threonine diffusion extracellular to periplasm, no gene assigned.
- L-alanyl-L-threonine [periplasm] + ATP [cytoplasm] + H2O [cytoplasm] => ADP [cytoplasm] + L-alanyl-L-threonine [cytoplasm] + H+ [cytoplasm] + phosphate [cytoplasm]. L-alanyl-L-threonine transport via ABC system, periplasmatic, no gene assigned.
- D-alanine [extracellular] <=> D-alanine [periplasm]. D-alanine diffusion extracellular to periplasm, no gene assigned.
- D-alanine [periplasm] + H+ [periplasm] <=> D-alanine [cytoplasm] + H+ [cytoplasm]. D-Alanine Transport via Proton Symport, periplasmatic, no gene assigned.
- L-alanine [extracellular] <=> L-alanine [periplasm]. L-alanine diffusion extracellular to periplasm, no gene assigned.
- L-alanine [periplasm] + H+ [periplasm] <=> L-alanine [cytoplasm] + H+ [cytoplasm]. L-Alanine Reversible Transport via Proton Symport, periplasmatic, no gene assigned.
- L-arabinose [extracellular] <=> L-arabinose [periplasm]. L-arabinose diffusion extracellular to periplasm, no gene assigned.
- L-arabinose [periplasm] + ATP [cytoplasm] + H2O [cytoplasm] => ADP [cytoplasm] + L-arabinose [cytoplasm] + H+ [cytoplasm] + phosphate [cytoplasm]. L-arabinose transport via ABC system, periplasmatic (EC 3.6.3.17), no gene assigned.
- L-arabinose [periplasm] + H+ [periplasm] <=> L-arabinose [cytoplasm] + H+ [cytoplasm]. L-arabinose transport via proton symport, periplasmatic, no gene assigned.
- Arbutin [extracellular] <=> Arbutin [periplasm]. Arbutin diffusion extracellular to periplasm, no gene assigned.
- Arbutin [periplasm] + Phosphoenolpyruvate [cytoplasm] => Arbutin 6-phosphate [cytoplasm] + Pyruvate [cytoplasm]. arbutin transport via PEP:Pyr PTS, periplasmatic, no gene assigned.
- L-arginine [extracellular] <=> L-arginine [periplasm]. L-arginine diffusion extracellular to periplasm, no gene assigned.
- L-arginine [periplasm] + ATP [cytoplasm] + H2O [cytoplasm] => ADP [cytoplasm] + L-arginine [cytoplasm] + H+ [cytoplasm] + phosphate [cytoplasm]. L-arginine transport via ABC system, periplasmatic (EC 3.6.3.21), no gene assigned.
- L-arginine [periplasm] + Ornithine [cytoplasm] <=> L-arginine [cytoplasm] + Ornithine [periplasm]. Y+Lat2 Utilized Transport, periplasmatic, no gene assigned.
- ATP [cytoplasm] + H2O [cytoplasm] + Ornithine [periplasm] => ADP [cytoplasm] + H+ [cytoplasm] + Ornithine [cytoplasm] + phosphate [cytoplasm]. ornithine transport via ABC system, periplasmatic (EC 3.6.3.21), no gene assigned.
- Ornithine [cytoplasm] + Putrescine [periplasm] <=> Ornithine [periplasm] + Putrescine [cytoplasm]. putrescine/ornithine antiporter, periplasmatic, no gene assigned.
- Ornithine [extracellular] <=> Ornithine [periplasm]. Ornithine diffusion extracellular to periplasm, no gene assigned.
- arsenite [extracellular] <=> arsenite [periplasm]. arsenite diffusion extracellular to periplasm, no gene assigned.
- arsenite [periplasm] <=> arsenite [cytoplasm]. arsenite transport via diffusion, periplasmatic, no gene assigned.
- arsenate [extracellular] <=> arsenate [periplasm]. arsenate diffusion extracellular to periplasm, no gene assigned.
- arsenate [periplasm] <=> arsenate [cytoplasm]. Arsenate transport via permease, periplasmatic, no gene assigned.
- L-aspartate [extracellular] <=> L-aspartate [periplasm]. L-aspartate diffusion extracellular to periplasm, no gene assigned.
- L-aspartate [periplasm] + ATP [cytoplasm] + H2O [cytoplasm] => ADP [cytoplasm] + L-aspartate [cytoplasm] + H+ [cytoplasm] + phosphate [cytoplasm]. L-aspartate transport via ABC system, periplasmatic (EC 3.6.3.21), no gene assigned.
- L-aspartate [periplasm] + 2 H+ [periplasm] => L-aspartate [cytoplasm] + 2 H+ [cytoplasm]. Aspartate transport via proton symport (2 H) irreversible, periplasmatic, no gene assigned.
- L-aspartate [periplasm] + 3 H+ [periplasm] => L-aspartate [cytoplasm] + 3 H+ [cytoplasm]. L-asparate transport via proton symport (3 H), periplasmatic, no gene assigned.
- L-aspartate [periplasm] + H+ [periplasm] => L-aspartate [cytoplasm] + H+ [cytoplasm]. L-aspartate transport in via proton symport, periplasmatic, no gene assigned.
- butanesulfonate [extracellular] <=> butanesulfonate [periplasm]. butanesulfonate diffusion extracellular to periplasm, no gene assigned.
- ATP [cytoplasm] + butanesulfonate [periplasm] + H2O [cytoplasm] => ADP [cytoplasm] + butanesulfonate [cytoplasm] + H+ [cytoplasm] + phosphate [cytoplasm]. butanesulfonate transport via ABC system, periplasmatic, no gene assigned.
- Benzamide [periplasm] + H+ [periplasm] <=> Benzamide [cytoplasm] + H+ [cytoplasm]. Benzamide transport via proton symport, periplasm, no gene assigned.
- benzoate [cytoplasm] => benzoate [periplasm]. beta-glucuronidase reaction product export Benzoate, periplasmatic, no gene assigned.
- benzoate [extracellular] <=> benzoate [periplasm]. benzoate diffusion extracellular to periplasm, no gene assigned.
- calcium(2+) [extracellular] <=> calcium(2+) [periplasm]. calcium(2+) diffusion extracellular to periplasm (EC 3.6.3.8), no gene assigned.
- calcium(2+) [periplasm] + H+ [cytoplasm] => calcium(2+) [cytoplasm] + H+ [periplasm]. Calcium transport via proton antiport, irreversible, periplasmatic, no gene assigned.
- Cob(I)alamin [extracellular] <=> Cob(I)alamin [periplasm]. Cob(I)alamin diffusion extracellular to periplasm, no gene assigned.
- ATP [cytoplasm] + Cob(I)alamin [periplasm] + H2O [cytoplasm] => ADP [cytoplasm] + Cob(I)alamin [cytoplasm] + H+ [cytoplasm] + phosphate [cytoplasm]. Cob(1)alamin transport via ABC system, periplasmatic (EC 3.6.3.33), no gene assigned.
- Cob(II)alamin [extracellular] <=> Cob(II)alamin [periplasm]. Cob(II)alamin diffusion extracellular to periplasm, no gene assigned.
- ATP [cytoplasm] + Cob(II)alamin [periplasm] + H2O [cytoplasm] => ADP [cytoplasm] + Cob(II)alamin [cytoplasm] + H+ [cytoplasm] + phosphate [cytoplasm]. Cob(II)alamin transport via ABC system, periplasmatic, no gene assigned.
- ATP [cytoplasm] + Cadmium [cytoplasm] + H2O [cytoplasm] => ADP [cytoplasm] + Cadmium [periplasm] + H+ [cytoplasm] + phosphate [cytoplasm]. cadmium transport out via ABC system, periplasmatic, no gene assigned.
- Cadmium [extracellular] <=> Cadmium [periplasm]. Cadmium diffusion extracellular to periplasm, no gene assigned.
- cellobiose [extracellular] <=> cellobiose [periplasm]. cellobiose diffusion extracellular to periplasm, no gene assigned.
- cellobiose [periplasm] + Phosphoenolpyruvate [cytoplasm] => 6-Phospho-beta-D-glucosyl-(1,4)-D-glucose [cytoplasm] + Pyruvate [cytoplasm]. cellobiose transport via PEPPyr PTS, periplasmatic, no gene assigned.
- L-cysteinylglycine [extracellular] <=> L-cysteinylglycine [periplasm]. L-cysteinylglycine diffusion extracellular to periplasm, no gene assigned.
- ATP [cytoplasm] + L-cysteinylglycine [periplasm] + H2O [cytoplasm] => ADP [cytoplasm] + L-cysteinylglycine [cytoplasm] + H+ [cytoplasm] + phosphate [cytoplasm]. L-cysteinylglycine transport via ABC system, periplasmatic, no gene assigned.
- Choline [extracellular] <=> Choline [periplasm]. Choline diffusion extracellular to periplasm, no gene assigned.
- Choline [periplasm] + H+ [periplasm] <=> Choline [cytoplasm] + H+ [cytoplasm]. choline transport via proton symport, reversible, periplasmatic, no gene assigned.
- Citrate [extracellular] <=> Citrate [periplasm]. Citrate diffusion extracellular to periplasm, no gene assigned.
- Citrate [periplasm] + H+ [periplasm] => Citrate [cytoplasm] + H+ [cytoplasm]. citrate transport in via proton symport, periplasmatic, no gene assigned.
- Citrate [periplasm] + Succinate [cytoplasm] <=> Citrate [cytoplasm] + Succinate [periplasm]. Citrate transport via succinate antiport, periplasmatic, no gene assigned.
- 2 H+ [periplasm] + Succinate [periplasm] => 2 H+ [cytoplasm] + Succinate [cytoplasm]. succinate transport via proton symport (2 H), periplasmatic, no gene assigned.
- H+ [periplasm] + Succinate [periplasm] <=> H+ [cytoplasm] + Succinate [cytoplasm]. succinate transport via proton symport, periplasmatic, no gene assigned.
- 3 H+ [periplasm] + Succinate [periplasm] => 3 H+ [cytoplasm] + Succinate [cytoplasm]. Succintate transport via proton symport (3 H), periplasmatic, no gene assigned.
- Succinate [extracellular] <=> Succinate [periplasm]. Succinate diffusion extracellular to periplasm, no gene assigned.
- ATP [cytoplasm] + 2 Citrate [periplasm] + Fe3+ [periplasm] + H2O [cytoplasm] => ADP [cytoplasm] + 2 Citrate [cytoplasm] + Fe3+ [cytoplasm] + H+ [cytoplasm] + phosphate [cytoplasm]. iron (III) dicitrate transport via ABC system, periplasmatic, no gene assigned.
- Chloride [extracellular] <=> Chloride [periplasm]. Chloride diffusion extracellular to periplasm, no gene assigned.
- Chloride [periplasm] <=> Chloride [cytoplasm]. Major Facilitator(MFS) TCDB:2.A.1.14.6, periplasmatic, no gene assigned.
- CO2 [extracellular] <=> CO2 [periplasm]. carbon dioxide diffusion extracellular to periplasm, no gene assigned.
- CO2 [periplasm] <=> CO2 [cytoplasm]. CO2 Transporter via Diffusion, periplasmatic, no gene assigned.
- Co2+ [extracellular] <=> Co2+ [periplasm]. Co2+ diffusion extracellular to periplasm, no gene assigned.
- Co2+ [cytoplasm] <=> Co2+ [periplasm]. cobalt transport in/out via permease (no H+), periplasmatic, no gene assigned.
- Cu2+ [extracellular] <=> Cu2+ [periplasm]. Cu2+ diffusion extracellular to periplasm, no gene assigned.
- ATP [cytoplasm] + Cu2+ [periplasm] + H2O [cytoplasm] => ADP [cytoplasm] + Cu2+ [cytoplasm] + H+ [cytoplasm] + phosphate [cytoplasm]. Copper transport via ABC system, periplasmatic, no gene assigned.
- ATP [cytoplasm] + Cu2+ [cytoplasm] + H2O [cytoplasm] => ADP [cytoplasm] + Cu2+ [periplasm] + H+ [cytoplasm] + phosphate [cytoplasm]. Copper export via ATPase, periplasmatic, no gene assigned.
- Cytidine [extracellular] <=> Cytidine [periplasm]. Cytidine diffusion extracellular to periplasm, no gene assigned.
- Cytidine [periplasm] + H+ [periplasm] <=> Cytidine [cytoplasm] + H+ [cytoplasm]. Cytidine Transport in via Proton Symport, Reversible, periplasmatic, no gene assigned.
- Diacetyl [cytoplasm] + H+ [periplasm] => Diacetyl [periplasm] + H+ [cytoplasm]. diacetyl transport out via proton antiport, periplasmatic, no gene assigned.
- Diacetyl [extracellular] <=> Diacetyl [periplasm]. Diacetyl diffusion extracellular to periplasm, no gene assigned.
- 2-deoxyadenosine [extracellular] <=> 2-deoxyadenosine [periplasm]. 2-deoxyadenosine diffusion extracellular to periplasm, no gene assigned.
- 2-deoxyadenosine [periplasm] + H+ [periplasm] <=> 2-deoxyadenosine [cytoplasm] + H+ [cytoplasm]. deoxyadenosine transport in via proton symport reversible, periplasmatic, no gene assigned.
- Deoxycytidine [extracellular] <=> Deoxycytidine [periplasm]. Deoxycytidine diffusion extracellular to periplasm, no gene assigned.
- Deoxycytidine [periplasm] + H+ [periplasm] <=> Deoxycytidine [cytoplasm] + H+ [cytoplasm]. deoxycytidine transport in via proton symport reversible, periplasmatic, no gene assigned.
- laurate [extracellular] <=> laurate [periplasm]. laurate diffusion extracellular to periplasm, no gene assigned.
- laurate [periplasm] <=> laurate [cytoplasm]. Fatty acid (dodecanoate) transport via facilitated irreversible diffusion, periplasmatic, no gene assigned.
- Deoxyguanosine [extracellular] <=> Deoxyguanosine [periplasm]. Deoxyguanosine diffusion extracellular to periplasm, no gene assigned.
- Deoxyguanosine [periplasm] + H+ [periplasm] => Deoxyguanosine [cytoplasm] + H+ [cytoplasm]. deoxyguanosine transport in via proton symport, periplasmatic, no gene assigned.
- Deoxyinosine [extracellular] <=> Deoxyinosine [periplasm]. Deoxyinosine diffusion extracellular to periplasm, no gene assigned.
- Deoxyinosine [periplasm] + H+ [periplasm] => Deoxyinosine [cytoplasm] + H+ [cytoplasm]. deoxyinosine transport in via proton symport, periplasmatic, no gene assigned.
- 2-deoxy-D-ribose [extracellular] <=> 2-deoxy-D-ribose [periplasm]. 2-deoxy-D-ribose diffusion extracellular to periplasm, no gene assigned.
- ATP [cytoplasm] + 2-deoxy-D-ribose [periplasm] + H2O [cytoplasm] => ADP [cytoplasm] + 2-deoxy-D-ribose [cytoplasm] + H+ [cytoplasm] + phosphate [cytoplasm]. Deoxyribose transport via ABC system, periplasmatic, no gene assigned.
- Deoxyuridine [extracellular] <=> Deoxyuridine [periplasm]. Deoxyuridine diffusion extracellular to periplasm, no gene assigned.
- Deoxyuridine [periplasm] + H+ [periplasm] => Deoxyuridine [cytoplasm] + H+ [cytoplasm]. deoxyuridine transport in via proton symport, periplasmatic, no gene assigned.
- ethanesulfonate [extracellular] <=> ethanesulfonate [periplasm]. ethanesulfonate diffusion extracellular to periplasm, no gene assigned.
- ATP [cytoplasm] + ethanesulfonate [periplasm] + H2O [cytoplasm] => ADP [cytoplasm] + ethanesulfonate [cytoplasm] + H+ [cytoplasm] + phosphate [cytoplasm]. ethanesulfonate transport via ABC system, periplasmatic, no gene assigned.
- Ethanol [extracellular] <=> Ethanol [periplasm]. ethanol diffusion extracellular to periplasm, no gene assigned.
- Ethanol [periplasm] + H+ [periplasm] <=> Ethanol [cytoplasm] + H+ [cytoplasm]. ethanol reversible transport via proton symport, periplasmatic, no gene assigned.
- Fe2+ [extracellular] <=> Fe2+ [periplasm]. Fe2+ diffusion extracellular to periplasm, no gene assigned.
- ATP [cytoplasm] + Fe2+ [periplasm] + H2O [cytoplasm] => ADP [cytoplasm] + Fe2+ [cytoplasm] + H+ [cytoplasm] + phosphate [cytoplasm]. iron (II) transport via ABC system, periplasmatic, no gene assigned.
- Fe3+ [extracellular] <=> Fe3+ [periplasm]. Fe3+ diffusion extracellular to periplasm, no gene assigned.
- ATP [cytoplasm] + Fe3+ [periplasm] + H2O [cytoplasm] => ADP [cytoplasm] + Fe3+ [cytoplasm] + H+ [cytoplasm] + phosphate [cytoplasm]. iron (III) transport via ABC system, periplasmatic (EC 3.6.3.30), no gene assigned.
- Fe3+ [periplasm] => Fe3+ [cytoplasm]. iron III transport, periplasmatic, no gene assigned.
- Ferrichrome [extracellular] <=> Ferrichrome [periplasm]. Ferrichrome diffusion extracellular to periplasm, no gene assigned.
- ATP [cytoplasm] + Ferrichrome [periplasm] + H2O [cytoplasm] => ADP [cytoplasm] + Ferrichrome [cytoplasm] + H+ [cytoplasm] + phosphate [cytoplasm]. Ferrichrome transport via ABC module, periplasmatic (EC 3.6.3.34), no gene assigned.
- Formate [extracellular] <=> Formate [periplasm]. Formate diffusion extracellular to periplasm, no gene assigned.
- Formate [periplasm] + H+ [periplasm] <=> Formate [cytoplasm] + H+ [cytoplasm]. formate transport in via proton symport, periplasmatic, no gene assigned.
- D-Fructose [extracellular] <=> D-Fructose [periplasm]. D-Fructose diffusion extracellular to periplasm, no gene assigned.
- D-Fructose [periplasm] + Phosphoenolpyruvate [cytoplasm] => D-Fructose 1-phosphate [cytoplasm] + Pyruvate [cytoplasm]. D-fructose transport via PEP:Pyr PTS, periplasmatic, no gene assigned.
- L-Fucose 1-phosphate [extracellular] <=> L-Fucose 1-phosphate [periplasm]. L-Fucose 1-phosphate diffusion extracellular to periplasm, no gene assigned.
- L-Fucose 1-phosphate [periplasm] + 2 phosphate [cytoplasm] <=> L-Fucose 1-phosphate [cytoplasm] + 2 phosphate [periplasm]. Fucose 1-phosphate transport via phosphate antiport, periplasmatic, no gene assigned.
- Fumarate [extracellular] <=> Fumarate [periplasm]. Fumarate diffusion extracellular to periplasm, no gene assigned.
- Fumarate [periplasm] + 2 H+ [periplasm] => Fumarate [cytoplasm] + 2 H+ [cytoplasm]. Fumarate transport via proton symport (2 H), periplasmatic, no gene assigned.
- Fumarate [cytoplasm] <=> Fumarate [periplasm]. Fumarate transport via diffusion, periplasmatic, no gene assigned.
- D-Glucose 6-phosphate [extracellular] <=> D-Glucose 6-phosphate [periplasm]. D-Glucose 6-phosphate diffusion extracellular to periplasm, no gene assigned.
- D-Glucose 6-phosphate [periplasm] + 2 phosphate [cytoplasm] => D-Glucose 6-phosphate [cytoplasm] + 2 phosphate [periplasm]. Glucose-6-phosphate transport via phosphate antiport, periplasmatic, no gene assigned.
- D-Galactarate [extracellular] <=> D-Galactarate [periplasm]. D-Galactarate diffusion extracellular to periplasm, no gene assigned.
- D-Galactarate [periplasm] + H+ [periplasm] <=> D-Galactarate [cytoplasm] + H+ [cytoplasm]. galactarate transport in via proton symport, periplasmatic, no gene assigned.
- galactitol [extracellular] <=> galactitol [periplasm]. galactitol diffusion extracellular to periplasm, no gene assigned.
- galactitol [periplasm] + Phosphoenolpyruvate [cytoplasm] => Galactitol 1-phosphate [cytoplasm] + Pyruvate [cytoplasm]. Galactitol transport via PEP:Pyr PTS, periplasmatic, no gene assigned.
- D-Galacturonate [cytoplasm] + H+ [cytoplasm] <=> D-Galacturonate [periplasm] + H+ [periplasm]. galacturonate transport in via proton symport, periplasmatic, no gene assigned.
- D-Galacturonate [extracellular] <=> D-Galacturonate [periplasm]. D-Galacturonate diffusion extracellular to periplasm, no gene assigned.
- D-Galactose [extracellular] <=> D-Galactose [periplasm]. D-Galactose diffusion extracellular to periplasm, no gene assigned.
- ATP [cytoplasm] + D-Galactose [periplasm] + H2O [cytoplasm] => ADP [cytoplasm] + D-Galactose [cytoplasm] + H+ [cytoplasm] + phosphate [cytoplasm]. D-galactose transport via ABC system, periplasmatic (EC 3.6.3.17), no gene assigned.
- D-Galactose [periplasm] + 2 H+ [periplasm] <=> D-Galactose [cytoplasm] + 2 H+ [cytoplasm]. D-Galactose Transport via Proton Symport, periplasmatic, no gene assigned.
- D-Glucosamine [extracellular] <=> D-Glucosamine [periplasm]. D-Glucosamine diffusion extracellular to periplasm, no gene assigned.
- D-Glucosamine [periplasm] + Phosphoenolpyruvate [cytoplasm] => D-Glucosamine 6-phosphate [cytoplasm] + Pyruvate [cytoplasm]. D-glucosamine transport via PEP:Pyr PTS, periplasmatic, no gene assigned.
- glycolaldehyde [extracellular] <=> glycolaldehyde [periplasm]. glycolaldehyde diffusion extracellular to periplasm, no gene assigned.
- glycolaldehyde [periplasm] <=> glycolaldehyde [cytoplasm]. Glycoaldehydye reversible transport, periplasmatic, no gene assigned.
- D-gluconate [extracellular] <=> D-gluconate [periplasm]. D-gluconate diffusion extracellular to periplasm, no gene assigned.
- D-gluconate [periplasm] + H+ [periplasm] <=> D-gluconate [cytoplasm] + H+ [cytoplasm]. D-gluconate transport via proton symport, reversible, periplasmatic, no gene assigned.
- D-glucarate(2-) [extracellular] <=> D-glucarate(2-) [periplasm]. D-glucarate(2-) diffusion extracellular to periplasm, no gene assigned.
- D-glucarate(2-) [periplasm] + H+ [periplasm] <=> D-glucarate(2-) [cytoplasm] + H+ [cytoplasm]. glucarate transport in via proton symport, periplasmatic, no gene assigned.
- D-glucuronate [extracellular] <=> D-glucuronate [periplasm]. D-glucuronate diffusion extracellular to periplasm, no gene assigned.
- D-glucuronate [periplasm] + H+ [periplasm] <=> D-glucuronate [cytoplasm] + H+ [cytoplasm]. glucuronate transport in via proton symport, periplasmatic, no gene assigned.
- D-glucose [extracellular] <=> D-glucose [periplasm]. D-glucose diffusion extracellular to periplasm, no gene assigned.
- ATP [cytoplasm] + D-glucose [periplasm] + H2O [cytoplasm] => ADP [cytoplasm] + D-glucose [cytoplasm] + H+ [cytoplasm] + phosphate [cytoplasm]. D-glucose transport via ABC system, periplasmatic (EC 3.6.3.17), no gene assigned.
- D-glucose [periplasm] + Phosphoenolpyruvate [cytoplasm] => D-Glucose 6-phosphate [cytoplasm] + Pyruvate [cytoplasm]. D-glucose transport via PEP:Pyr PTS, periplasmatic, no gene assigned.
- L-glutamine [extracellular] <=> L-glutamine [periplasm]. L-glutamine diffusion extracellular to periplasm, no gene assigned.
- ATP [cytoplasm] + L-glutamine [periplasm] + H2O [cytoplasm] => ADP [cytoplasm] + L-glutamine [cytoplasm] + H+ [cytoplasm] + phosphate [cytoplasm]. L-glutamine transport via ABC system, periplasmatic (EC 3.6.3.21), no gene assigned.
- L-glutamate [extracellular] <=> L-glutamate [periplasm]. L-glutamate diffusion extracellular to periplasm, no gene assigned.
- ATP [cytoplasm] + L-glutamate [periplasm] + H2O [cytoplasm] => ADP [cytoplasm] + L-glutamate [cytoplasm] + H+ [cytoplasm] + phosphate [cytoplasm]. L-glutamate transport via ABC system, periplasmatic (EC 3.6.3.21), no gene assigned.
- L-glutamate [periplasm] + H+ [periplasm] <=> L-glutamate [cytoplasm] + H+ [cytoplasm]. L-glutamate transport via proton symport, reversible, periplasmatic, no gene assigned.
- L-glutamate [periplasm] + Sodium [periplasm] => L-glutamate [cytoplasm] + Sodium [cytoplasm]. Major Facilitator (Mfs) Tcdb:2.A.18.6.3, periplasmatic, no gene assigned.
- Glycyl-L-asparagine [extracellular] <=> Glycyl-L-asparagine [periplasm]. Glycyl-L-asparagine diffusion extracellular to periplasm, no gene assigned.
- ATP [cytoplasm] + Glycyl-L-asparagine [periplasm] + H2O [cytoplasm] => ADP [cytoplasm] + Glycyl-L-asparagine [cytoplasm] + H+ [cytoplasm] + phosphate [cytoplasm]. Glycyl-L-asparagine transport via ABC system, periplasmatic, no gene assigned.
- Glycyl-L-aspartate [extracellular] <=> Glycyl-L-aspartate [periplasm]. Glycyl-L-aspartate diffusion extracellular to periplasm, no gene assigned.
- ATP [cytoplasm] + Glycyl-L-aspartate [periplasm] + H2O [cytoplasm] => ADP [cytoplasm] + Glycyl-L-aspartate [cytoplasm] + H+ [cytoplasm] + phosphate [cytoplasm]. Glycyl-L-aspartate transport via ABC system, periplasmatic, no gene assigned.
- glycine betaine [extracellular] <=> glycine betaine [periplasm]. glycine betaine diffusion extracellular to periplasm, no gene assigned.
- ATP [cytoplasm] + glycine betaine [periplasm] + H2O [cytoplasm] => ADP [cytoplasm] + glycine betaine [cytoplasm] + H+ [cytoplasm] + phosphate [cytoplasm]. Glycine betaine transport via ABC system, periplasmatic, no gene assigned.
- Glycerol 3-phosphate [extracellular] <=> Glycerol 3-phosphate [periplasm]. Glycerol 3-phosphate diffusion extracellular to periplasm, no gene assigned.
- ATP [cytoplasm] + Glycerol 3-phosphate [periplasm] + H2O [cytoplasm] => ADP [cytoplasm] + Glycerol 3-phosphate [cytoplasm] + H+ [cytoplasm] + phosphate [cytoplasm]. sn-Glycerol 3-phosphate transport via ABC system, periplasmatic (EC 3.6.3.20), no gene assigned.
- Gly-Cys [extracellular] <=> Gly-Cys [periplasm]. Gly-Cys diffusion extracellular to periplasm, no gene assigned.
- ATP [cytoplasm] + Gly-Cys [periplasm] + H2O [cytoplasm] => ADP [cytoplasm] + Gly-Cys [cytoplasm] + H+ [cytoplasm] + phosphate [cytoplasm]. Gly-Cys ABC transporter, periplasmatic, no gene assigned.
- Glycerol [extracellular] <=> Glycerol [periplasm]. Glycerol diffusion extracellular to periplasm, no gene assigned.
- Glycerol [cytoplasm] <=> Glycerol [periplasm]. Glycerol Transport via Channel, periplasmatic, no gene assigned.
- Glycyl-L-glutamine [extracellular] <=> Glycyl-L-glutamine [periplasm]. Glycyl-L-glutamine diffusion extracellular to periplasm, no gene assigned.
- ATP [cytoplasm] + Glycyl-L-glutamine [periplasm] + H2O [cytoplasm] => ADP [cytoplasm] + Glycyl-L-glutamine [cytoplasm] + H+ [cytoplasm] + phosphate [cytoplasm]. Glycyl-L-glutamine transport via ABC system, periplasmatic, no gene assigned.
- Glycyl-L-glutamate [extracellular] <=> Glycyl-L-glutamate [periplasm]. Glycyl-L-glutamate diffusion extracellular to periplasm, no gene assigned.
- ATP [cytoplasm] + Glycyl-L-glutamate [periplasm] + H2O [cytoplasm] => ADP [cytoplasm] + Glycyl-L-glutamate [cytoplasm] + H+ [cytoplasm] + phosphate [cytoplasm]. Glycyl-L-glutamate transport via ABC system, periplasmatic, no gene assigned.
- Glycylleucine [extracellular] <=> Glycylleucine [periplasm]. Glycylleucine diffusion extracellular to periplasm, no gene assigned.
- Glycylleucine [periplasm] + H+ [periplasm] => Glycylleucine [cytoplasm] + H+ [cytoplasm]. Transport of Glycylleucine by the Apical Pept1 Amino Acid Transporters, periplasmatic, no gene assigned.
- Glycyl-L-methionine [extracellular] <=> Glycyl-L-methionine [periplasm]. Glycyl-L-methionine diffusion extracellular to periplasm, no gene assigned.
- ATP [cytoplasm] + Glycyl-L-methionine [periplasm] + H2O [cytoplasm] => ADP [cytoplasm] + Glycyl-L-methionine [cytoplasm] + H+ [cytoplasm] + phosphate [cytoplasm]. Glycyl-L-methionine transport via ABC system, periplasmatic, no gene assigned.
- Glycylphenylalanine [extracellular] <=> Glycylphenylalanine [periplasm]. Glycylphenylalanine diffusion extracellular to periplasm, no gene assigned.